One subsystem of Path2Models BMID000000142788, a genome-scale metabolic model of Bordetella bronchiseptica 253: 2 reactions and 1 gene.
The model assigns no subsystems; reactions are grouped by the KEGG pathway of their KEGG reaction, so a group may be only a fragment of its pathway. Arrows are two-way because the pipeline did not curate directions.

- H(+) + 4,5-dihydroxyphthalate(2-) <-> CO(2) + 3,4-dihydroxybenzoate in the intracellular. 4,5-Dihydroxyphthalate carboxy-lyase (3,4-dihydroxybenzoate-forming) (EC 4.1.1.55), encoded by BN112_3024. KEGG R01635.
- H(+) + 4-Hydroxyphthalate <-> CO(2) + 3-hydroxybenzoate in the intracellular. 4-Hydroxyphthalate carboxy-lyase (EC 4.1.1.55), encoded by BN112_3024. KEGG R05375.

Subsystem: Polycyclic aromatic hydrocarbon degradation